A KEGG organism pathway
Organism: Alteromonas sp. I4 (Prokaryotes > Bacteria > other Gammaproteobacteria > Alteromonas)
Projected from a reference pathway through KEGG orthologs, so not all of it need apply to this organism.
Only part of this genome's gene assignments is listed here.

[Reactions]
- Succinate + Quinone => Fumarate + Hydroquinone. Quinone + Succinate <=> Hydroquinone + Fumarate (R02164, EC 1.3.5.1). Catalysed by succinate dehydrogenase flavoprotein subunit: sdhA (AltI4_20190); succinate dehydrogenase iron-sulfur subunit: sdhB (AltI4_20200); succinate dehydrogenase membrane anchor subunit: sdhD (AltI4_20180).

[Other genes on the map]
- ccoN (AltI4_22200): cytochrome c oxidase cbb3-type subunit I [K00404; EC 7.1.1.9]
- ccoO (AltI4_22210): cytochrome c oxidase cbb3-type subunit II [K00405]
- AltI4_22230: Cbb3-type cytochrome c oxidase subunit [K00406]
- petA (AltI4_34520): ubiquinol-cytochrome c reductase iron-sulfur subunit [K00411; EC 7.1.1.8]
- cydB-2 (AltI4_02470): cytochrome bd ubiquinol oxidase subunit II [K00426; EC 7.1.1.7]
- AltI4_08970: cytochrome bd ubiquinol oxidase subunit II [K00426; EC 7.1.1.7]
- ppk (AltI4_33850): polyphosphate kinase [K00937; EC 2.7.4.1]
- ppa (AltI4_40530): inorganic pyrophosphatase [K01507; EC 3.6.1.1]
- atpB (AltI4_44440): F-type H+-transporting ATPase subunit a [K02108]
- atpF (AltI4_44420): F-type H+-transporting ATPase subunit b [K02109]
- atpE (AltI4_44430): F-type H+-transporting ATPase subunit c [K02110]
- atpA (AltI4_44400): F-type H+/Na+-transporting ATPase subunit alpha [K02111; EC 7.1.2.2, 7.2.2.1]
- atpD (AltI4_44380): F-type H+/Na+-transporting ATPase subunit beta [K02112; EC 7.1.2.2, 7.2.2.1]
- atpH (AltI4_44410): F-type H+-transporting ATPase subunit delta [K02113]
- atpC (AltI4_44370): F-type H+-transporting ATPase subunit epsilon [K02114]
- atpG (AltI4_44390): F-type H+-transporting ATPase subunit gamma [K02115]
- cyoE (AltI4_43310): heme o synthase [K02257; EC 2.5.1.141]
- ctaG (AltI4_43370): cytochrome c oxidase assembly protein subunit 11 [K02258]
- ctaA (AltI4_43320): heme a synthase [K02259; EC 1.17.99.9]
- coxA (AltI4_43380): cytochrome c oxidase subunit I [K02274; EC 7.1.1.9]
- coxC (AltI4_43360): cytochrome c oxidase subunit III [K02276; EC 7.1.1.9]

This pathway is Oxidative phosphorylation - Alteromonas sp. I4.
KEGG pathway alto00190
Class: Metabolism > Energy metabolism

[Modules complete in this genome]
- Cytochrome c oxidase, cbb3-type (M00156)
- Succinate dehydrogenase, prokaryotes (M00149)
- Cytochrome bc1 complex respiratory unit (M00151)
- Cytochrome c oxidase, prokaryotes (M00155)
- F-type ATPase, prokaryotes and chloroplasts (M00157)
